AGORA2 Salmonella enterica subsp enterica serovar Agona str 57 A 08: Reactions with no subsystem
Organism: Salmonella enterica subsp enterica serovar Agona str 57 A 08
33 reactions and 20 genes.

1. ATP synthase (four protons for one ATP), periplasmatic
   ADP [cytosol] + 4 H+ [periplasm] + phosphate [cytosol] → ATP [cytosol] + H2O [cytosol] + 3 H+ [cytosol]

2. cytochrome oxidase bd (ubiquinol-8: 2 protons), periplasmatic
   2 H+ [cytosol] + 0.5 O2 [cytosol] + Ubiquinol-8 [cytosol] → H2O [cytosol] + 2 H+ [periplasm] + Ubiquinone-8 [cytosol]

3. formate dehydrogenase (quinone-8: 2 protons), periplasmatic
   Formate [cytosol] + 3 H+ [cytosol] + Ubiquinone-8 [cytosol] → CO2 [cytosol] + 2 H+ [periplasm] + Ubiquinol-8 [cytosol]

4. Fe2 NAD oxidoreductase
   2 Fe2+ + H+ + NAD+ ⇌ 2 Fe3+ + NADH  (cytosol)
   Genes: SA57_RS11010

5. bio1
   0.0079397 10-Formyltetrahydrofolate + 0.0079397 2-Demethylmenaquinone 8 + 0.0079397 5-Methyltetrahydrofolate + 0.0079397 acyl carrier protein + 0.0018061 Peptidoglycan polymer (n subunits) + 0.0079397 Adenosylcobalamin + 0.26756 L-alanine + 0.0079397 S-Adenosyl-L-methionine + 0.1934 L-arginine + 0.14833 L-asparagine + 0.14833 L-aspartate + 41.2914 ATP + 0.0079397 calcium(2+) + 0.0079397 Chloride + 0.0085871 cardiolipin (tetraoctadecanoyl, n-C18:0) + 0.0085871 cardiolipin (14-methyl-hexadecanoyl, anteiso-C17) + 0.0085871 cardiolipin (15-methyl-hexadecanoyl, iso-C17) + 0.0079397 CoA + 0.0079397 Co2+ + 0.025039 core oligosaccharide lipid A + 0.026124 CTP + 0.0079397 Cu2+ + 0.056954 L-cysteine + 0.012845 dATP + 0.014028 dCTP + 0.014028 dGTP + DNA replication + 0.02504 dTDP-L-rhamnose + 0.012845 dTTP + 0.0079397 FAD + 0.0079397 Fe2+ + 0.0079397 Fe3+ + 0.261 L-glutamine + 0.261 L-glutamate + 0.40933 Glycine + 0.0079397 Reduced glutathione + 0.042403 GTP + 41.257 H+ + 0.081948 L-histidine + 0.27043 L-isoleucine + 0.0079397 potassium + 0.02504 KDO(2)-lipid IV(A) with laurate + 0.34746 L-leucine + 0.3237 L-lysine + 0.1135 L-methionine + 0.0079397 magnesium + 0.0079397 Mn2+ + 0.0079397 Menaquinone 8 + 0.0079397 NAD+ + 0.0079397 NADP+ + 0.0085871 phosphatidylethanolamine (dioctadecanoyl, n-C18:0) + 0.0085871 Phosphatidylethanolamine (14-methyl-hexadecanoyl, anteiso-C17) + 0.0085871 Phosphatidylethanolamine (15-methyl-hexadecanoyl, iso-C17) + 0.0085871 Phosphatidylglycerol (dioctadecanoyl, n-C18:0) + 0.0085871 Phosphatidylglycerol (14-methyl-hexadecanoyl, anteiso-C17) + 0.0085871 Phosphatidylglycerol (15-methyl-hexadecanoyl, iso-C17) + 0.17619 L-phenylalanine + 0.0079397 Protoheme + 0.16103 L-proline + Protein biosynthesis + 0.0079397 Putrescine + 0.0079397 Pyridoxal 5-phosphate + 0.0079397 Ubiquinone-8 + 0.0079397 Riboflavin + RNA transcription + 0.21675 L-serine + 0.0079397 Siroheme + 0.0079397 sulfate + 0.0079397 Spermidine + 0.0079397 5,6,7,8-Tetrahydrofolate + 0.0079397 Thiamine diphosphate + 0.18684 L-threonine + 0.054496 L-tryptophan + 0.11104 L-tyrosine + 0.0018061 Undecaprenyl diphosphate + 0.028225 UTP + 0.30772 L-valine + 0.0079397 Zinc → 0.0072242 Peptidoglycan polymer (n-1 subunits) + 41.257 ADP + 0.0079397 apoprotein + Produced biomass + 0.0079397 Cobinamide + 0.0079397 5,6-Dimethylbenzimidazole + 45.354 H2O + 41.2491 phosphate + 0.18489 Diphosphate  (cytosol)

6. flavin reductase (NAD), EC 1.5.1.36, 1.5.1.41
   H+ + NADH + Riboflavin → NAD+ + Reduced riboflavin  (cytosol)
   Genes: SA57_RS11690

7. frdo, EC 1.18.1.2
   Reduced ferredoxin + NADP+ → Oxidized ferredoxin + H+ + NADPH  (cytosol)
   Genes: SA57_RS16580 or WP_006894360.1

8. hydrogenase (ubiquinone-8: 2 protons), periplasmatic
   Hydrogen [cytosol] + 2 H+ [cytosol] + Ubiquinone-8 [cytosol] → 2 H+ [periplasm] + Ubiquinol-8 [cytosol]

9. NADH dehydrogenase (ubiquinone-8 ), EC 1.6.5.3
   H+ + NADH + Ubiquinone-8 → NAD+ + Ubiquinol-8  (cytosol)
   Genes: SA57_RS09415

10. NADH dehydrogenase (ubiquinone-8 & 3.5 protons), periplasmatic
   4.5 H+ [cytosol] + NADH [cytosol] + Ubiquinone-8 [cytosol] → 3.5 H+ [periplasm] + NAD+ [cytosol] + Ubiquinol-8 [cytosol]

11. Nitrate reductase (Ubiquinol-8), periplasmatic
   2 H+ [cytosol] + Nitrate [cytosol] + Ubiquinol-8 [cytosol] → H2O [cytosol] + 2 H+ [periplasm] + Nitrite [cytosol] + Ubiquinone-8 [cytosol]

12. nitrite Reductase (NADH), EC 1.7.1.15
   5 H+ + 3 NADH + Nitrite → 2 H2O + 3 NAD+ + Ammonium  (cytosol)
   Genes: 1265656.3.1110_49.peg

13. Nitrite reductase (NADP), EC 1.7.1.4
   5 H+ + 3 NADPH + Nitrite → 2 H2O + 3 NADP+ + Ammonium  (cytosol)
   Genes: 1265656.3.1110_49.peg

14. Cytochrome c nitrite reductase, EC 1.7.2.2
   6 Ferricytochrome c + 2 H2O + Ammonium ⇌ 6 Ferrocytochrome C + 8 H+ + Nitrite  (cytosol)
   Genes: SA57_RS07975

15. Respiratory nitrate reductase, periplasmic (Ubiquinol), periplasmatic
   Nitrate [periplasm] + Ubiquinol-8 [cytosol] → H2O [periplasm] + Nitrite [periplasm] + Ubiquinone-8 [cytosol]

16. Ammonia-forming cytochrome c nitrite reductase, periplasmic (Menaquinol), periplasmatic
   2 H+ [periplasm] + 3 Menaquinol 8 [cytosol] + Nitrite [periplasm] → 2 H2O [periplasm] + 3 Menaquinone 8 [cytosol] + Ammonium [periplasm]

17. Hydrogenase (menaquinone8: 2 protons), periplasmatic
   Hydrogen [cytosol] + 2 H+ [cytosol] + Menaquinone 8 [cytosol] → 2 H+ [periplasm] + Menaquinol 8 [cytosol]

18. Cytochrome oxidase, proton pump (Menaquinol), periplasmatic
   4 H+ [cytosol] + Menaquinol 8 [cytosol] + 0.5 O2 [cytosol] → H2O [cytosol] + 4 H+ [periplasm] + Menaquinone 8 [cytosol]

19. NADH dehydrogenase (menaquinone-8 & 0 protons), EC 1.6.5.3
   H+ + Menaquinone 8 + NADH → Menaquinol 8 + NAD+  (cytosol)
   Genes: SA57_RS09415

20. cytochrome oxidase bd (menaquinol-8: 2 protons), periplasmatic
   2 H+ [cytosol] + Menaquinol 8 [cytosol] + 0.5 O2 [cytosol] → H2O [cytosol] + 2 H+ [periplasm] + Menaquinone 8 [cytosol]

21. Dimethyl sulfoxide reductase (Menaquinol 8), EC 1.8.5.3
   Dimethyl sulfoxide + Menaquinol 8 → Dimethyl sulfide + H2O + Menaquinone 8  (cytosol)
   Genes: (SA57_RS04850 or SA57_RS13645 or SA57_RS14705) and (SA57_RS13640 or SA57_RS04845) and (SA57_RS13635 or SA57_RS04840 or SA57_RS06515)

22. Dimethyl sulfoxide reductase (Menaquinol), periplasmatic
   Dimethyl sulfoxide [periplasm] + Menaquinol 8 [cytosol] → Dimethyl sulfide [periplasm] + H2O [periplasm] + Menaquinone 8 [cytosol]

23. Nitrate reductase (Menaquinol-8), periplasmatic
   2 H+ [cytosol] + Menaquinol 8 [cytosol] + Nitrate [cytosol] → H2O [cytosol] + 2 H+ [periplasm] + Menaquinone 8 [cytosol] + Nitrite [cytosol]

24. Respiratory nitrate reductase, periplasmic (Menaquinol), periplasmatic
   Menaquinol 8 [cytosol] + Nitrate [periplasm] → H2O [periplasm] + Menaquinone 8 [cytosol] + Nitrite [periplasm]

25. Ammonia-forming cytochrome c nitrite reductase, periplasmic (Ubiquinol), periplasmatic
   2 H+ [periplasm] + Nitrite [periplasm] + 3 Ubiquinol-8 [cytosol] → 2 H2O [periplasm] + Ammonium [periplasm] + 3 Ubiquinone-8 [cytosol]

26. Trimethylamine N-oxide reductase (menaquinol 8), EC 1.6.6.9
   H+ + Menaquinol 8 + Trimethylamine N-oxide → H2O + Menaquinone 8 + trimethylamine  (cytosol)
   Genes: (SA57_RS04850 or SA57_RS13645 or SA57_RS14705) and (SA57_RS13640 or SA57_RS04845) and (SA57_RS06515 or SA57_RS13635 or SA57_RS04840)

27. Trimethylamine N-oxide reductase menaquinol 8 (extracellular) irreversible, periplasmatic
   H+ [periplasm] + Menaquinol 8 [cytosol] + Trimethylamine N-oxide [periplasm] → H2O [periplasm] + Menaquinone 8 [cytosol] + trimethylamine [periplasm]

28. Trimethylamine N-oxide reductase demethylmenaquinol 8 (extracellular), periplasmatic
   2-Demethylmenaquinol 8 [cytosol] + H+ [periplasm] + Trimethylamine N-oxide [periplasm] ⇌ 2-Demethylmenaquinone 8 [cytosol] + H2O [periplasm] + trimethylamine [periplasm]

29. Hydrogenase (Demethylmenaquinone-8: 2 protons), EC 1.12.99.6
   2-Demethylmenaquinone 8 + Hydrogen → 2-Demethylmenaquinol 8  (cytosol)
   Genes: (SA57_RS15145 or SA57_RS19630) and (SA57_RS20005 or SA57_RS15150 or SA57_RS19635)

30. Dimethyl sulfoxide reductase (Demethylmenaquinol 8), EC 1.8.5.3
   2-Demethylmenaquinol 8 + Dimethyl sulfoxide → 2-Demethylmenaquinone 8 + Dimethyl sulfide + H2O  (cytosol)
   Genes: (SA57_RS06515 or SA57_RS04840 or SA57_RS13635) and (SA57_RS04845 or SA57_RS13640) and (SA57_RS04850 or SA57_RS13645 or SA57_RS14705)

31. NADH dehydrogenase (demethylmenaquinone-8 & 0 protons), EC 1.6.5.3
   2-Demethylmenaquinone 8 + H+ + NADH → 2-Demethylmenaquinol 8 + NAD+  (cytosol)
   Genes: SA57_RS09415

32. Dimethyl sulfoxide reductase (2-demethylmenaquinone), periplasmatic
   2-Demethylmenaquinol 8 [cytosol] + Dimethyl sulfoxide [periplasm] → 2-Demethylmenaquinone 8 [cytosol] + Dimethyl sulfide [periplasm] + H2O [periplasm]

33. Trimethylamine N-oxide reductase (demethylmenaquinol 8), EC 1.6.6.9
   2-Demethylmenaquinol 8 + H+ + Trimethylamine N-oxide → 2-Demethylmenaquinone 8 + H2O + trimethylamine  (cytosol)
   Genes: (SA57_RS04840 or SA57_RS13635 or SA57_RS06515) and (SA57_RS13640 or SA57_RS04845) and (SA57_RS13645 or SA57_RS04850 or SA57_RS14705)